Transport, Outer Membrane in Sediminibacterium salmoneum NBRC 103935
Subsystem of EMBL GEMs Sediminibacterium salmoneum NBRC 103935, a genome-scale metabolic model of Sediminibacterium salmoneum NBRC 103935. It holds 11 reactions and 3 genes.
The model file names no subsystems; reactions are grouped by the subsystem or pathway that their identifiers have in BiGG, VMH, KEGG or MetaCyc, so a group may be only a fragment of its pathway.

- 3-Oxoadipate [extracellular space] <-> 3-Oxoadipate [periplasm]. 3OXOADPt LPAREN ex RPAREN, no gene assigned.
- Arsenate [extracellular space] <-> Arsenate [periplasm]. Arsenate transporter (extracellular to periplasm), encoded by WP_051416996.1 or WP_051417376.1.
- Benzoate [extracellular space] <-> Benzoate [periplasm]. Benzoate transport via diffusion (extracellular to periplasm), encoded by WP_051416996.1 or WP_051417376.1.
- Choline sulfate [extracellular space] <-> Choline sulfate [periplasm]. CHOLS LPAREN ex RPAREN, no gene assigned.
- Fe-enterobactin [extracellular space] + H+ [periplasm] -> H+ [cytosol] + Fe-enterobactin [periplasm]. Fe-enterobactin transport via ton system (extracellular), no gene assigned.
- Guanine [extracellular space] <-> Guanine [periplasm]. Guanine transport via diffusion (extracellular to periplasm), encoded by WP_051416996.1 or WP_051417376.1.
- 4-Hydroxyphenylacetate [extracellular space] <-> 4-Hydroxyphenylacetate [periplasm]. 4-hydroxyphenylacetate transport via diffusion (extracellular to periplasm), encoded by WP_051417181.1.
- KDO(2)-lipid IV(A) [periplasm] -> KDO(2)-lipid IV(A) [extracellular space]. KDO(2)-lipid IV A transport via vector (periplasm to extracellular), no gene assigned.
- Oxalate [extracellular space] <-> Oxalate [periplasm]. Oxalate:Formate antiporter (extracellular to periplasm), encoded by WP_051416996.1 or WP_051417376.1.
- Protoheme [periplasm] -> Protoheme [extracellular space]. Protoheme transport irreversible out via diffusion (periplasm to extracellular), no gene assigned.
- Toluene [extracellular space] <-> Toluene [periplasm]. Toluene  outer membrane porin transport, encoded by WP_051416996.1 or WP_051417376.1.